Ribosome - Candidatus Portiera aleyrodidarum AD-CAI
KEGG pathway plc03010
Organism: Candidatus Portiera aleyrodidarum AD-CAI (Prokaryotes > Bacteria > other Gammaproteobacteria > Portiera)
Projected from a reference pathway through KEGG orthologs, so not all of it need apply to this organism.
Class: Genetic Information Processing > Translation

## Genes
rpsA (PAD_261): 30S ribosomal protein S1 [K02945]
rpsB (PAD_021): 30S ribosomal protein S2 [K02967]
rpsC (PAD_132): 30S ribosomal protein S3 [K02982]
rpsD (PAD_114): 30S ribosomal protein S4 [K02986]
rpsE (PAD_121): 30S ribosomal protein S5 [K02988]
rpsF (PAD_168): 30S ribosomal protein S6 [K02990]
rpsG (PAD_142): 30S ribosomal protein S7 [K02992]
rpsH (PAD_124): 30S ribosomal protein S8 [K02994]
rpsI (PAD_231): 30S ribosomal protein S9 [K02996]
rpsJ (PAD_139): 30S ribosomal protein S10 [K02946]
rpsK (PAD_115): 30S ribosomal protein S11 [K02948]
rpsL (PAD_143): 30S ribosomal protein S12 [K02950]
rpsM (PAD_116): 30S ribosomal protein S13 [K02952]
rpsN (PAD_125): 30S ribosomal protein S14 [K02954]
rpsO (PAD_004): 30S ribosomal protein S15 [K02956]
rpsP (PAD_098): 30S ribosomal protein S16 [K02959]
rpsQ (PAD_129): 30S ribosomal protein S17 [K02961]
rpsR (PAD_167): 30S ribosomal protein S18 [K02963]
rpsS (PAD_134): 30S ribosomal protein S19 [K02965]
rpsT (PAD_107): 30S ribosomal protein S20 [K02968]
rpsU (PAD_162): 30S ribosomal protein S21 [K02970]
rplA (PAD_148): 50S ribosomal protein L1 [K02863]
rplB (PAD_135): 50S ribosomal protein L2 [K02886]
rplC (PAD_138): 50S ribosomal protein L3 [K02906]
rplD (PAD_137): 50S ribosomal protein L4 [K02926]
rplE (PAD_126): 50S ribosomal protein L5 [K02931]
rplF (PAD_123): 50S ribosomal protein L6 [K02933]
rplL (PAD_146): 50S ribosomal protein L7/L12 [K02935]
rplI (PAD_166): 50S ribosomal protein L9 [K02939]
rplJ (PAD_147): 50S ribosomal protein L10 [K02864]
rplK (PAD_149): 50S ribosomal protein L11 [K02867]
rplM (PAD_232): 50S ribosomal protein L13 [K02871]
rplN (PAD_128): 50S ribosomal protein L14 [K02874]
rplO (PAD_119): 50S ribosomal protein L15 [K02876]
rplP (PAD_131): 50S ribosomal protein L16 [K02878]
rplQ (PAD_112): 50S ribosomal protein L17 [K02879]
rplR (PAD_122): 50S ribosomal protein L18 [K02881]
rplS (PAD_096): 50S ribosomal protein L19 [K02884]
rplT (PAD_062): 50S ribosomal protein L20 [K02887]
rplU (PAD_110): 50S ribosomal protein L21 [K02888]
rplV (PAD_133): 50S ribosomal protein L22 [K02890]
rplW (PAD_136): 50S ribosomal protein L23 [K02892]
rplX (PAD_127): 50S ribosomal protein L24 [K02895]
rplY (PAD_242): 50S ribosomal protein L25 [K02897]
rpmA (PAD_109): 50S ribosomal protein L27 [K02899]
rpmB (PAD_089): 50S ribosomal protein L28 [K02902]
rpmC (PAD_130): 50S ribosomal protein L29 [K02904]
rpmD (PAD_120): 50S ribosomal protein L30 [K02907]
rpmE (PAD_032): 50S ribosomal protein L31 [K02909]
rpmF (PAD_038): 50S ribosomal protein L32 [K02911]
rpmG (PAD_088): 50S ribosomal protein L33 [K02913]
rpmH (PAD_280): 50S ribosomal protein L34 [K02914]
rpmI (PAD_063): 50S ribosomal protein L35 [K02916]
rpmJ (PAD_117): 50S ribosomal protein L36 [K02919]
rrs (PAD_086): 16S ribosomal RNA [K01977]
rrl (PAD_084): 23S ribosomal RNA [K01980]
rrf (PAD_083): 5S ribosomal RNA [K01985]
